One subsystem of Path2Models BMID000000142492, a genome-scale metabolic model of Mycobacterium smegmatis (strain ATCC 700084 / mc(2)155): 25 reactions and 43 genes.
The model assigns no subsystems; reactions are grouped by the KEGG pathway of their KEGG reaction, so a group may be only a fragment of its pathway. Arrows are two-way because the pipeline did not curate directions.

1. oxalosuccinate carboxy-lyase (2-oxoglutarate-forming), EC 1.1.1.41, 1.1.1.42, 4.1.1.-
   H(+) + oxalatosuccinate(3-) ⇌ CO(2) + 2-oxoglutarate  (intracellular)
   Genes: MSMEI_1615

2. 2-oxoglutarate:ferredoxin oxidoreductase (decarboxylating), EC 1.2.7.3
   2 H(+) + CO(2) + 2 reduced ferredoxin + succinyl-CoA(5-) ⇌ CoA + 2 oxidized ferredoxin + 2-oxoglutarate  (intracellular)
   Genes: MSMEI_4527 or MSMEI_4528 or MSMEI_0882 or MSMEI_1695 or MSMEI_3927 or MSMEI_4182

3. Isocitrate:NAD+ oxidoreductase (decarboxylating), EC 1.1.1.286, 1.1.1.41
   NAD(+) + isocitrate(3-) ⇌ NADH(2-) + CO(2) + 2-oxoglutarate  (intracellular)
   Genes: MSMEI_1615

4. R00621, EC 1.2.4.2
   2 H(+) + 2-oxoglutarate + Thiamine diphosphate ⇌ CO(2) + 3-Carboxy-1-hydroxypropyl-ThPP  (intracellular)
   Genes: MSMEI_0882 or MSMEI_1695 or MSMEI_3927 or MSMEI_4182 or MSMEI_4527 or MSMEI_4528

5. R03316, EC 1.2.4.2
   [Dihydrolipoyllysine-residue succinyltransferase] S-succinyldihydrolipoyllysine + Thiamine diphosphate ⇌ 3-Carboxy-1-hydroxypropyl-ThPP + Enzyme N6-(lipoyl)lysine  (intracellular)
   Genes: MSMEI_0882 or MSMEI_1695 or MSMEI_3927 or MSMEI_4182 or MSMEI_4527 or MSMEI_4528

6. R03270, EC 1.2.4.1
   H(+) + [Dihydrolipoyllysine-residue acetyltransferase] S-acetyldihydrolipoyllysine + Thiamine diphosphate ⇌ 2-Hydroxyethyl-ThPP + Enzyme N6-(lipoyl)lysine  (intracellular)
   Genes: MSMEI_2410 or MSMEI_4223 or MSMEI_4594 or MSMEI_4595 or MSMEI_0882 or MSMEI_1695 or MSMEI_3927 or MSMEI_4593

7. pyruvate:thiamin diphosphate acetaldehydetransferase (decarboxylating), EC 1.2.4.1, 2.2.1.6, 4.1.1.1
   H(+) + H(+) + pyruvate + Thiamine diphosphate ⇌ CO(2) + 2-Hydroxyethyl-ThPP  (intracellular)
   Genes: MSMEI_2410 or MSMEI_4223 or MSMEI_4594 or MSMEI_4595 or MSMEI_1452 or MSMEI_2312 or MSMEI_2313 or MSMEI_4247 or MSMEI_4350 or MSMEI_0882 or MSMEI_1695 or MSMEI_3927 or MSMEI_4593

8. GTP:oxaloacetate carboxy-lyase (adding GTP;phosphoenolpyruvate-forming), EC 4.1.1.32
   H(+) + oxaloacetate + GTP ⇌ CO(2) + GDP(2-) + phosphoenolpyruvate  (intracellular)
   Genes: MSMEI_0248 or MSMEI_3019

9. ITP:oxaloacetate carboxy-lyase (adding ITP; phosphoenolpyruvate-forming), EC 4.1.1.32, 4.1.1.49
   H(+) + CO(2) + phosphoenolpyruvate + IDP ⇌ ITP(3-) + oxaloacetate  (intracellular)
   Genes: MSMEI_0248 or MSMEI_3019

10. Succinate:CoA ligase (IDP-forming), EC 6.2.1.4
   H(+) + phosphate + IDP + succinyl-CoA(5-) ⇌ CoA + succinate(2-) + ITP(3-)  (intracellular)
   Genes: MSMEI_5372 or MSMEI_5373

11. Succinate:CoA ligase (ADP-forming), EC 6.2.1.4, 6.2.1.5
   ADP + phosphate + succinyl-CoA(5-) ⇌ CoA + succinate(2-) + ATP  (intracellular)
   Genes: MSMEI_5372 or MSMEI_5373

12. Succinate:CoA ligase (GDP-forming), EC 6.2.1.4
   H(+) + CoA + succinate(2-) + GTP ⇌ GDP(2-) + phosphate + succinyl-CoA(5-)  (intracellular)
   Genes: MSMEI_5372 or MSMEI_5373

13. succinyl-CoA:enzyme N6-(dihydrolipoyl)lysine S-succinyltransferase, EC 2.3.1.61
   dihydrolipoylprotein + succinyl-CoA(5-) ⇌ CoA + [Dihydrolipoyllysine-residue succinyltransferase] S-succinyldihydrolipoyllysine  (intracellular)
   Genes: MSMEI_4182 or MSMEI_0882 or MSMEI_1695 or MSMEI_3927 or MSMEI_4527 or MSMEI_4528

14. Succinate:ubiquinone oxidoreductase, EC 1.3.5.1
   succinate(2-) + Ubiquinone ⇌ Ubiquinol + fumarate(2-)  (intracellular)
   Genes: MSMEI_0407 or MSMEI_0408 or MSMEI_1629 or MSMEI_1630 or MSMEI_1631 or MSMEI_1632 or MSMEI_1653

15. (S)-malate hydro-lyase (fumarate-forming), EC 4.2.1.2
   H2O + fumarate(2-) ⇌ (S)-malate  (intracellular)
   Genes: MSMEI_2910 or MSMEI_5102

16. acetyl-CoA:oxaloacetate C-acetyltransferase (thioester-hydrolysing), EC 2.3.3.1, 2.3.3.3, 4.1.3.7
   H2O + acetyl-CoA(4-) + oxaloacetate ⇌ H(+) + CoA + citrate  (intracellular)
   Genes: MSMEI_3940 or MSMEI_5522 or MSMEI_5526 or MSMEI_6468 or MSMEI_2604 or MSMEI_4596 or MSMEI_4937 or MSMEI_6133 or MSMEI_6464

17. citrate hydro-lyase (cis-aconitate-forming), EC 4.2.1.3, 4.2.1.4
   H2O + cis-aconitate(3-) ⇌ citrate  (intracellular)
   Genes: MSMEI_1081 or MSMEI_3062

18. acetyl-CoA:oxaloacetate C-acetyltransferase [(pro-S)-carboxymethyl-forming, ADP-phosphorylating], EC 2.3.3.8, 4.1.3.6
   CoA + citrate + ATP ⇌ acetyl-CoA(4-) + oxaloacetate + ADP + phosphate  (intracellular)
   Genes: MSMEI_3940 or MSMEI_5522 or MSMEI_5526 or MSMEI_6468 or MSMEI_2604 or MSMEI_4596 or MSMEI_4937 or MSMEI_6133 or MSMEI_6464

19. acetyl-CoA:enzyme N6-(dihydrolipoyl)lysine S-acetyltransferase, EC 2.3.1.12
   dihydrolipoylprotein + acetyl-CoA(4-) ⇌ CoA + [Dihydrolipoyllysine-residue acetyltransferase] S-acetyldihydrolipoyllysine  (intracellular)
   Genes: MSMEI_4593 or MSMEI_0882 or MSMEI_1695 or MSMEI_2410 or MSMEI_3927 or MSMEI_4223 or MSMEI_4594 or MSMEI_4595

20. pyruvate:ferredoxin 2-oxidoreductase (CoA-acetylating), EC 1.2.7.-, 1.2.7.1
   H(+) + CO(2) + reduced ferredoxin + acetyl-CoA(4-) ⇌ CoA + oxidized ferredoxin + pyruvate  (intracellular)
   Genes: MSMEI_0882 or MSMEI_1695 or MSMEI_2410 or MSMEI_3927 or MSMEI_4223 or MSMEI_4593 or MSMEI_4594 or MSMEI_4595

21. Pyruvate:carbon-dioxide ligase (ADP-forming), EC 6.4.1.1
   pyruvate + ATP + bicarbonate ⇌ H(+) + oxaloacetate + ADP + phosphate  (intracellular)
   Genes: MSMEI_2351

22. ATP:oxaloacetate carboxy-lyase (transphosphorylating;phosphoenolpyruvate-forming), EC 4.1.1.49
   CO(2) + ADP + phosphoenolpyruvate ⇌ ATP + oxaloacetate  (intracellular)
   Genes: MSMEI_0248 or MSMEI_3019

23. enzyme N6-(dihydrolipoyl)lysine:NAD+ oxidoreductase, EC 1.8.1.4
   H(+) + NADH(2-) + Enzyme N6-(lipoyl)lysine ⇌ dihydrolipoylprotein + NAD(+)  (intracellular)
   Genes: MSMEI_0882 or MSMEI_1695 or MSMEI_3927 or MSMEI_4182 or MSMEI_4527 or MSMEI_4528 or MSMEI_2406 or MSMEI_2410 or MSMEI_4223 or MSMEI_4593 or MSMEI_4594 or MSMEI_4595

24. Isocitrate:NADP+ oxidoreductase, EC 1.1.1.42
   H(+) + oxalatosuccinate(3-) + NADPH ⇌ NADP(+) + isocitrate(3-)  (intracellular)
   Genes: MSMEI_1615

25. isocitrate hydro-lyase (cis-aconitate-forming), EC 4.2.1.3
   H2O + cis-aconitate(3-) ⇌ isocitrate(3-)  (intracellular)
   Genes: MSMEI_1081 or MSMEI_3062

Genes: MSMEI_2410, MSMEI_4223, MSMEI_4594, MSMEI_4595, MSMEI_1452, MSMEI_2312, MSMEI_2313, MSMEI_4247, MSMEI_4350, MSMEI_0882, MSMEI_1695, MSMEI_3927, MSMEI_4593, MSMEI_4182, MSMEI_4527, MSMEI_4528, MSMEI_2406, MSMEI_0248, MSMEI_3019, MSMEI_5372, MSMEI_5373, MSMEI_1615, MSMEI_2910, MSMEI_5102, MSMEI_1081, MSMEI_3062, MSMEI_3940, MSMEI_5522, MSMEI_5526, MSMEI_6468, MSMEI_2604, MSMEI_4596, MSMEI_4937, MSMEI_6133, MSMEI_6464, MSMEI_2351, MSMEI_0407, MSMEI_0408, MSMEI_1629, MSMEI_1630, MSMEI_1631, MSMEI_1632, MSMEI_1653

Subsystem: Citrate cycle (TCA cycle)